One subsystem of 293387.0 (lanl/friendlyNets), a genome-scale metabolic model of Bacillus altitudinis: 6 reactions and 5 genes.
The model file names no subsystems; reactions are grouped by the subsystem or pathway that their identifiers have in BiGG, VMH, KEGG or MetaCyc, so a group may be only a fragment of its pathway.

- Glycerophosphocholine + H2O => Choline + H+ + Glycerol-3-phosphate in the cytosol. sn-Glycero-3-phosphocholine glycerophosphohydrolase (EC 3.1.4.2, 3.1.4.46), encoded by WP_017367573.1 or WP_025207021.1.
- NADP + Glycerol-3-phosphate <=> NADPH + H+ + Glycerone-phosphate in the cytosol. sn-Glycerol-3-phosphate:NADP+ 2-oxidoreductase (EC 1.1.1.94), encoded by WP_079920144.1.
- NAD + Glycerol-3-phosphate <=> NADH + H+ + Glycerone-phosphate in the cytosol. sn-Glycerol-3-phosphate:NAD+ 2-oxidoreductase (EC 1.1.1.8, 1.1.1.94), encoded by WP_079920144.1.
- FAD + H+ + Glycerol-3-phosphate <=> Glycerone-phosphate + FADH2 in the cytosol. sn-Glycerol-3-phosphate:(acceptor) 2-oxidoreductase (EC 1.1.5.3, 1.1.99.5), encoded by glpD [WP_017360355.1].
- CTP + Glycerol-3-phosphate => PPi + CDPglycerol in the cytosol. CTP:sn-glycerol-3-phosphate cytidylyltransferase (EC 2.7.7.39), encoded by tagD [WP_008343212.1].
- H2O + Glycerophosphoethanolamine => Aminoethanol + H+ + Glycerol-3-phosphate in the cytosol. sn-Glycero-3-phosphoethanolamine glycerophosphohydrolase (EC 3.1.4.2, 3.1.4.46), encoded by WP_017367573.1 or WP_025207021.1.

Genes: WP_079920144.1, WP_017367573.1, WP_025207021.1, glpD, tagD

Subsystem: Glycerophospholipid metabolism